Microbial metabolism in diverse environments - Propithecus coquereli (Coquerel's sifaka)
KEGG pathway pcoq01120
Organism: Propithecus coquereli (Coquerel's sifaka) (Eukaryotes > Animals > Mammals > Primates)
The steps and any description are KEGG's general ones. This genome's genes are matched to them by orthology.
Class: Pathway map

[Pentose phosphate pathway (Pentose phosphate cycle) (module M00004, complete in this genome)]
(1) beta-D-Glucose 6-phosphate <=> D-Glucono-1,5-lactone 6-phosphate. beta-D-Glucose 6-phosphate + NADP+ <=> D-Glucono-1,5-lactone 6-phosphate + NADPH + H+ (R02736, EC 1.1.1.363, 1.1.1.49). Catalysed by glucose-6-phosphate 1-dehydrogenase: G6PD (105824537). Alternatively: beta-D-Glucose 6-phosphate + NAD+ <=> D-Glucono-1,5-lactone 6-phosphate + NADH + H+ (R10907, EC 1.1.1.363). Catalysed by glucose-6-phosphate 1-dehydrogenase: G6PD.
(2) D-Glucono-1,5-lactone 6-phosphate <=> 6-Phospho-D-gluconate. D-Glucono-1,5-lactone 6-phosphate + H2O <=> 6-Phospho-D-gluconate (R02035, EC 3.1.1.31). Catalysed by 6-phosphogluconolactonase: PGLS (105818170).
(3) 6-Phospho-D-gluconate <=> D-Ribulose 5-phosphate. 6-Phospho-D-gluconate + NADP+ <=> D-Ribulose 5-phosphate + CO2 + NADPH + H+ (R01528, EC 1.1.1.44). Catalysed by 6-phosphogluconate dehydrogenase: PGD (105824889). Alternatively: 6-Phospho-D-gluconate + NAD+ <=> D-Ribulose 5-phosphate + CO2 + NADH + H+ (R10221, EC 1.1.1.343). Catalysed by 6-phosphogluconate dehydrogenase: PGD.
(4) D-Ribulose 5-phosphate <=> D-Xylulose 5-phosphate (R01529, EC 5.1.3.1). Catalysed by ribulose-phosphate 3-epimerase: RPE (105823917).
(5) From the product of step 3: D-Ribulose 5-phosphate <=> D-Ribose 5-phosphate. D-Ribose 5-phosphate <=> D-Ribulose 5-phosphate (R01056, EC 5.3.1.6). Catalysed by ribose 5-phosphate isomerase A: RPIA (105810295).
(6) D-Ribose 5-phosphate + D-Xylulose 5-phosphate <=> Sedoheptulose 7-phosphate + D-Glyceraldehyde 3-phosphate. Sedoheptulose 7-phosphate + D-Glyceraldehyde 3-phosphate <=> D-Ribose 5-phosphate + D-Xylulose 5-phosphate (R01641, EC 2.2.1.1). Catalysed by transketolase: TKTL2 (105811822), TKT (105821878), TKTL1 (105824554).
(7) Sedoheptulose 7-phosphate + D-Glyceraldehyde 3-phosphate <=> D-Erythrose 4-phosphate + D-Fructose 6-phosphate (R08575, EC 2.2.1.2). Catalysed by transaldolase: TALDO1 (105816539).
(8) D-Erythrose 4-phosphate + D-Xylulose 5-phosphate <=> D-Fructose 6-phosphate + D-Glyceraldehyde 3-phosphate. D-Fructose 6-phosphate + D-Glyceraldehyde 3-phosphate <=> D-Erythrose 4-phosphate + D-Xylulose 5-phosphate (R01067, EC 2.2.1.1). Catalysed by transketolase: TKTL2, TKT, TKTL1.
(9) D-Fructose 6-phosphate <=> alpha-D-Glucose 6-phosphate. alpha-D-Glucose 6-phosphate <=> D-Fructose 6-phosphate (R13199, EC 5.3.1.9). Catalysed by glucose-6-phosphate isomerase: GPI (105816198).
(10) alpha-D-Glucose 6-phosphate <=> beta-D-Glucose 6-phosphate (R02739, EC 5.3.1.9). Catalysed by glucose-6-phosphate isomerase: GPI.

[Reductive pentose phosphate cycle (Calvin cycle) (module M00165, partly present)]
(1) CO2 + D-Ribulose 1,5-bisphosphate <=> 3-Phospho-D-glycerate. Reaction R00024. No gene is listed for this step.
(2) 3-Phospho-D-glycerate <=> 3-Phospho-D-glyceroyl phosphate. ATP + 3-Phospho-D-glycerate <=> ADP + 3-Phospho-D-glyceroyl phosphate (R01512, EC 2.7.2.3). Catalysed by phosphoglycerate kinase: PGK1 (105826188), PGK2 (105826671).
(3) 3-Phospho-D-glyceroyl phosphate <=> D-Glyceraldehyde 3-phosphate. D-Glyceraldehyde 3-phosphate + Orthophosphate + NAD+ <=> 3-Phospho-D-glyceroyl phosphate + NADH + H+ (R01061, EC 1.2.1.12). Catalysed by glyceraldehyde 3-phosphate dehydrogenase (phosphorylating): GAPDH (105805067), 105816402, 105826747.
(4) D-Glyceraldehyde 3-phosphate <=> Glycerone phosphate (R01015, EC 5.3.1.1). Catalysed by triosephosphate isomerase (TIM): TPI1 (105805042).
(5) D-Glyceraldehyde 3-phosphate + Glycerone phosphate <=> D-Fructose 1,6-bisphosphate. D-Fructose 1,6-bisphosphate <=> Glycerone phosphate + D-Glyceraldehyde 3-phosphate (R01068, EC 4.1.2.13). Catalysed by fructose-bisphosphate aldolase, class I: ALDOB (105805401), ALDOC (105813529), ALDOA (105823109).
(6) D-Fructose 1,6-bisphosphate <=> D-Fructose 6-phosphate. D-Fructose 1,6-bisphosphate + H2O <=> D-Fructose 6-phosphate + Orthophosphate (R00762, EC 3.1.3.11). Catalysed by fructose-1,6-bisphosphatase I: FBP1 (105806836), 105822391, FBP2 (105822397).
(7) D-Fructose 6-phosphate + D-Glyceraldehyde 3-phosphate <=> D-Erythrose 4-phosphate + D-Xylulose 5-phosphate. Reaction R01067 (TKTL2, TKT, TKTL1), as in step 8 of module M00004.
(8) D-Erythrose 4-phosphate + Glycerone phosphate <=> Sedoheptulose 1,7-bisphosphate. Sedoheptulose 1,7-bisphosphate <=> Glycerone phosphate + D-Erythrose 4-phosphate (R01829, EC 4.1.2.13). Catalysed by fructose-bisphosphate aldolase, class I: ALDOB, ALDOC, ALDOA.
(9) From the product of step 7: D-Erythrose 4-phosphate + D-Fructose 6-phosphate <=> Sedoheptulose 7-phosphate + D-Glyceraldehyde 3-phosphate. Reaction R08575 (TALDO1), as in step 7 of module M00004.
(10) From the product of step 8: Sedoheptulose 1,7-bisphosphate <=> Sedoheptulose 7-phosphate. Reaction R01845. No gene is listed for this step.
(11) Sedoheptulose 7-phosphate + D-Glyceraldehyde 3-phosphate <=> D-Ribose 5-phosphate + D-Xylulose 5-phosphate. Reaction R01641 (TKTL2, TKT, TKTL1), as in step 6 of module M00004.
(12) D-Ribose 5-phosphate <=> D-Ribulose 5-phosphate. Reaction R01056 (RPIA), as in step 5 of module M00004.
(13) From the product of step 11: D-Xylulose 5-phosphate <=> D-Ribulose 5-phosphate. Reaction R01529 (RPE), as in step 4 of module M00004.
(14) D-Ribulose 5-phosphate <=> D-Ribulose 1,5-bisphosphate. Reaction R01523. No gene is listed for this step.

[Further reactions]
- Acetyl-CoA <=> Malonyl-CoA. ATP + Acetyl-CoA + HCO3- <=> ADP + Orthophosphate + Malonyl-CoA (R00742, EC 6.4.1.2). Catalysed by acetyl-CoA carboxylase / biotin carboxylase 2: ACACB (105815036); acetyl-CoA carboxylase / biotin carboxylase 1: ACACA (105813836).
- 3-Hydroxypropionyl-CoA <=> Propenoyl-CoA. 3-Hydroxypropionyl-CoA <=> Propenoyl-CoA + H2O (R03045, EC 4.2.1.17). Catalysed by enoyl-CoA hydratase: ECHS1 (105823476); enoyl-CoA hydratase / 3-hydroxyacyl-CoA dehydrogenase / 3,2-trans-enoyl-CoA isomerase: EHHADH (105808288); enoyl-CoA hydratase / long-chain 3-hydroxyacyl-CoA dehydrogenase: HADHA (105816928).
- Propanoyl-CoA <=> (S)-Methylmalonyl-CoA. ATP + Propanoyl-CoA + HCO3- <=> ADP + Orthophosphate + (S)-Methylmalonyl-CoA (R01859, EC 6.4.1.3). Catalysed by propionyl-CoA carboxylase alpha subunit: PCCA (105810436); propionyl-CoA carboxylase beta subunit: PCCB (105825539).
- (S)-Methylmalonyl-CoA <=> (R)-Methylmalonyl-CoA. (R)-Methylmalonyl-CoA <=> (S)-Methylmalonyl-CoA (R02765, EC 5.1.99.1). Catalysed by methylmalonyl-CoA/ethylmalonyl-CoA epimerase: MCEE (105808950).
- (R)-Methylmalonyl-CoA <=> Succinyl-CoA (R00833, EC 5.4.99.2). Catalysed by methylmalonyl-CoA mutase: MMUT (105826673).
- Succinate <=> Fumarate. Quinone + Succinate <=> Hydroquinone + Fumarate (R02164, EC 1.3.5.1). Catalysed by succinate dehydrogenase (ubiquinone) flavoprotein subunit: SDHA (105823056); succinate dehydrogenase (ubiquinone) iron-sulfur subunit: SDHB (105824864); succinate dehydrogenase (ubiquinone) membrane anchor subunit: SDHD (105822197), 105827532.
- Fumarate <=> (S)-Malate. (S)-Malate <=> Fumarate + H2O (R01082, EC 4.2.1.2). Catalysed by fumarate hydratase, class II: FH (105810405).
- Crotonoyl-CoA <=> (S)-3-Hydroxybutanoyl-CoA. (S)-3-Hydroxybutanoyl-CoA <=> Crotonoyl-CoA + H2O (R03026, EC 4.2.1.17). Catalysed by enoyl-CoA hydratase: ECHS1; enoyl-CoA hydratase / 3-hydroxyacyl-CoA dehydrogenase / 3,2-trans-enoyl-CoA isomerase: EHHADH; enoyl-CoA hydratase / long-chain 3-hydroxyacyl-CoA dehydrogenase: HADHA.
- (S)-3-Hydroxybutanoyl-CoA <=> Acetoacetyl-CoA. (S)-3-Hydroxybutanoyl-CoA + NAD+ <=> Acetoacetyl-CoA + NADH + H+ (R01975, EC 1.1.1.35). Catalysed by 3-hydroxyacyl-CoA dehydrogenase: HADH (105818970); enoyl-CoA hydratase / 3-hydroxyacyl-CoA dehydrogenase / 3,2-trans-enoyl-CoA isomerase: EHHADH.
- Acetoacetyl-CoA <=> Acetyl-CoA. 2 Acetyl-CoA <=> CoA + Acetoacetyl-CoA (R00238, EC 2.3.1.9). Catalysed by acetyl-CoA C-acetyltransferase: ACAT2 (105812391), ACAT1 (105822278).
- Pyruvate <=> Oxaloacetate. ATP + Pyruvate + HCO3- <=> ADP + Orthophosphate + Oxaloacetate (R00344, EC 6.4.1.1). Catalysed by pyruvate carboxylase: PC (105827442).
- Oxaloacetate <=> (S)-Malate. (S)-Malate + NAD+ <=> Oxaloacetate + NADH + H+ (R00342, EC 1.1.1.37). Catalysed by malate dehydrogenase: MDH1 (105806137); malate dehydrogenase: MDH2 (105807027).
- 2-Oxoglutarate <=> Isocitrate. Isocitrate + NADP+ <=> 2-Oxoglutarate + CO2 + NADPH + H+ (R00267, EC 1.1.1.42). Catalysed by isocitrate dehydrogenase: IDH2 (105809855), IDH1 (105823911).
- Isocitrate <=> cis-Aconitate. Isocitrate <=> cis-Aconitate + H2O (R01900, EC 4.2.1.3). Catalysed by aconitate hydratase: ACO2 (105805250), ACO1 (105820250).
- cis-Aconitate <=> Citrate. Citrate <=> cis-Aconitate + H2O (R01325, EC 4.2.1.3). Catalysed by aconitate hydratase: ACO2, ACO1.
- Citrate <=> Acetyl-CoA. ATP + Citrate + CoA <=> ADP + Orthophosphate + Acetyl-CoA + Oxaloacetate (R00352, EC 2.3.3.8). Catalysed by ATP citrate (pro-S)-lyase: ACLY (105820257).
- (2S)-Ethylmalonyl-CoA <=> (2R)-Ethylmalonyl-CoA (R09979, EC 5.1.99.1). Catalysed by methylmalonyl-CoA/ethylmalonyl-CoA epimerase: MCEE.
- Oxaloacetate + Acetyl-CoA <=> Citrate. Citrate + CoA <=> Acetyl-CoA + H2O + Oxaloacetate (R00351, EC 2.3.3.1). Catalysed by citrate synthase: 105815339, CS (105817021).
- Isocitrate <=> Oxalosuccinate. Isocitrate + NADP+ <=> Oxalosuccinate + NADPH + H+ (R01899, EC 1.1.1.42). Catalysed by isocitrate dehydrogenase: IDH2, IDH1.
- Oxalosuccinate <=> 2-Oxoglutarate. Oxalosuccinate <=> 2-Oxoglutarate + CO2 (R00268, EC 1.1.1.42). Catalysed by isocitrate dehydrogenase: IDH2, IDH1.
- 2-Oxoglutarate <=> L-Glutamate. L-Glutamate + NADP+ + H2O <=> 2-Oxoglutarate + Ammonia + NADPH + H+ (R00248, EC 1.4.1.3). Catalysed by glutamate dehydrogenase (NAD(P)+): GLUD1 (105815993).
- Glutaryl-CoA <=> Crotonoyl-CoA. Glutaryl-CoA + Electron-transferring flavoprotein <=> Crotonoyl-CoA + Reduced electron-transferring flavoprotein + CO2 (R02488, EC 1.3.8.6). Catalysed by glutaryl-CoA dehydrogenase: GCDH (105807888).
- L-2-Aminoadipate <=> 2-Oxoadipate. L-2-Aminoadipate + 2-Oxoglutarate <=> 2-Oxoadipate + L-Glutamate (R01939, EC 2.6.1.39). Catalysed by kynurenine/2-aminoadipate aminotransferase: 105820505.
- Glycine <=> L-Serine. 5,10-Methylenetetrahydrofolate + Glycine + H2O <=> Tetrahydrofolate + L-Serine (R00945, EC 2.1.2.1). Catalysed by glycine hydroxymethyltransferase: SHMT2 (105816534), SHMT1 (105826963).
- L-Serine <=> Hydroxypyruvate. L-Serine + Glyoxylate <=> Hydroxypyruvate + Glycine (R00588, EC 2.6.1.45). Catalysed by alanine-glyoxylate transaminase / serine-glyoxylate transaminase / serine-pyruvate transaminase: AGXT (105824830).
- Hydroxypyruvate <=> D-Glycerate. D-Glycerate + NAD+ <=> Hydroxypyruvate + NADH + H+ (R01388, EC 1.1.1.81). Catalysed by glyoxylate/hydroxypyruvate reductase: GRHPR (105820234).
- D-Glycerate <=> 2-Phospho-D-glycerate. D-Glycerate + ATP <=> 2-Phospho-D-glycerate + ADP (R08572, EC 2.7.1.165). Catalysed by glycerate 2-kinase: GLYCTK (105806038).
- 2-Phospho-D-glycerate <=> Phosphoenolpyruvate. 2-Phospho-D-glycerate <=> Phosphoenolpyruvate + H2O (R00658, EC 4.2.1.11). Catalysed by enolase 1/2/3: ENO2 (105805039), ENO3 (105822859), ENO1 (105824900).
- 5-Carboxy-2-pentenoyl-CoA <=> (3S)-3-Hydroxyadipyl-CoA. 5-Carboxy-2-pentenoyl-CoA + H2O <=> (3S)-3-Hydroxyadipyl-CoA (R06942, EC 4.2.1.17). Catalysed by enoyl-CoA hydratase: ECHS1; enoyl-CoA hydratase / 3-hydroxyacyl-CoA dehydrogenase / 3,2-trans-enoyl-CoA isomerase: EHHADH; enoyl-CoA hydratase / long-chain 3-hydroxyacyl-CoA dehydrogenase: HADHA.
- (3S)-3-Hydroxyadipyl-CoA <=> 3-Oxoadipyl-CoA. (3S)-3-Hydroxyadipyl-CoA + NAD+ <=> 3-Oxoadipyl-CoA + NADH + H+ (R06941, EC 1.1.1.35). Catalysed by 3-hydroxyacyl-CoA dehydrogenase: HADH; enoyl-CoA hydratase / 3-hydroxyacyl-CoA dehydrogenase / 3,2-trans-enoyl-CoA isomerase: EHHADH.
- Oxaloacetate <=> L-Aspartate. L-Aspartate + 2-Oxoglutarate <=> Oxaloacetate + L-Glutamate (R00355, EC 2.6.1.1). Catalysed by aspartate aminotransferase, cytoplasmic: GOT1L1 (105815845), GOT1 (105824306); aspartate aminotransferase, mitochondrial: GOT2 (105813200).
- Pyruvate <=> L-Alanine. L-Alanine + 2-Oxoglutarate <=> Pyruvate + L-Glutamate (R00258, EC 2.6.1.2). Catalysed by alanine transaminase: GPT (105813426), GPT2 (105818093).
- Acetate <=> Acetyl-CoA. ATP + Acetate + CoA <=> AMP + Diphosphate + Acetyl-CoA (R00235, EC 6.2.1.1). Catalysed by acetyl-CoA synthetase: ACSS2 (105804908), ACSS1 (105818922).
- Formate + Tetrahydrofolate <=> 10-Formyltetrahydrofolate. Tetrahydrofolate + Formate + ATP <=> ADP + Orthophosphate + 10-Formyltetrahydrofolate (R00943, EC 6.3.4.3). Catalysed by methylenetetrahydrofolate dehydrogenase (NADP+) / methenyltetrahydrofolate cyclohydrolase / formyltetrahydrofolate synthetase: MTHFD1 (105819731).
- 10-Formyltetrahydrofolate <=> 5,10-Methenyltetrahydrofolate. 5,10-Methenyltetrahydrofolate + H2O <=> 10-Formyltetrahydrofolate + H+ (R01655, EC 3.5.4.9). Catalysed by methylenetetrahydrofolate dehydrogenase (NADP+) / methenyltetrahydrofolate cyclohydrolase / formyltetrahydrofolate synthetase: MTHFD1.
- 5,10-Methenyltetrahydrofolate <=> 5,10-Methylenetetrahydrofolate. 5,10-Methylenetetrahydrofolate + NADP+ <=> 5,10-Methenyltetrahydrofolate + NADPH (R01220, EC 1.5.1.5). Catalysed by methylenetetrahydrofolate dehydrogenase (NADP+) / methenyltetrahydrofolate cyclohydrolase / formyltetrahydrofolate synthetase: MTHFD1.
- (2R)-3-Sulfolactate <=> 3-Sulfopyruvate. (2R)-3-Sulfolactate + NAD+ <=> 3-Sulfopyruvate + NADH + H+ (R07136, EC 1.1.1.37). Catalysed by malate dehydrogenase: MDH1; malate dehydrogenase: MDH2.
- 3-Oxopropanoate <=> Acetyl-CoA. 3-Oxopropanoate + CoA + NAD+ <=> Acetyl-CoA + CO2 + NADH + H+ (R00705, EC 1.2.1.18, 1.2.1.27). Catalysed by malonate-semialdehyde dehydrogenase (acetylating) / methylmalonate-semialdehyde dehydrogenase: ALDH6A1 (105819880).
- 3-Oxopropanoate <=> Acetyl-CoA. 3-Oxopropanoate + CoA + NADP+ <=> Acetyl-CoA + CO2 + NADPH + H+ (R00706, EC 1.2.1.18). Catalysed by malonate-semialdehyde dehydrogenase (acetylating) / methylmalonate-semialdehyde dehydrogenase: ALDH6A1.
- Glycerone <=> Glycerone phosphate. ATP + Glycerone <=> ADP + Glycerone phosphate (R01011, EC 2.7.1.29). Catalysed by triose/dihydroxyacetone kinase / FAD-AMP lyase (cyclizing): TKFC (105825047).
- D-Fructose 6-phosphate <=> D-Fructose 1,6-bisphosphate. ATP + D-Fructose 6-phosphate <=> ADP + D-Fructose 1,6-bisphosphate (R00756, EC 2.7.1.11). Catalysed by 6-phosphofructokinase 1: PFKM (105805544), PFKL (105824150), PFKP (105826920).
- (S)-Malate <=> Pyruvate + CO2. (S)-Malate + NADP+ <=> Pyruvate + CO2 + NADPH + H+ (R00216, EC 1.1.1.40). Catalysed by malate dehydrogenase (oxaloacetate-decarboxylating)(NADP+): ME1 (105805348), ME3 (105808250).
- Sulfate <=> Adenylyl sulfate. ATP + Sulfate <=> Diphosphate + Adenylyl sulfate (R00529, EC 2.7.7.4). Catalysed by 3'-phosphoadenosine 5'-phosphosulfate synthase: PAPSS1 (105818971), PAPSS2 (105822712).
- Adenylyl sulfate <=> 3'-Phosphoadenylyl sulfate. ATP + Adenylyl sulfate <=> ADP + 3'-Phosphoadenylyl sulfate (R00509, EC 2.7.1.25). Catalysed by 3'-phosphoadenosine 5'-phosphosulfate synthase: PAPSS1, PAPSS2.
- Acetaldehyde <=> Acetate. Acetaldehyde + NAD+ + H2O <=> Acetate + NADH + H+ (R00710, EC 1.2.1.3). Catalysed by aldehyde dehydrogenase (NAD+): ALDH1B1 (105805413), ALDH3A2 (105816104), ALDH2 (105825631); aldehyde dehydrogenase family 9 member A1: ALDH9A1 (105806446); aldehyde dehydrogenase family 7 member A1: ALDH7A1 (105826344).
- Acetaldehyde <=> Acetate. Acetaldehyde + NADP+ + H2O <=> Acetate + NADPH + H+ (R00711, EC 1.2.1.5). Catalysed by aldehyde dehydrogenase (NAD(P)+): ALDH3A1 (105816079), 105827368, ALDH3B1 (105827414).
- Ethylene oxide <=> Ethylene glycol. Ethylene oxide + H2O <=> Ethylene glycol (R05842, EC 3.3.2.10). Catalysed by soluble epoxide hydrolase / lipid-phosphate phosphatase: EPHX2 (105825288).
- Glycolate <=> Glyoxylate. Glycolate + NADP+ <=> Glyoxylate + NADPH + H+ (R00465, EC 1.1.1.79). Catalysed by glyoxylate/hydroxypyruvate reductase: GRHPR.
- Glycolate <=> Glyoxylate. Glycolate + Oxygen <=> Glyoxylate + Hydrogen peroxide (R00475, EC 1.1.3.15). Catalysed by (S)-2-hydroxy-acid oxidase: HAO1 (105806168), HAO2 (105809634).
- Succinate <=> Succinyl-CoA. ITP + Succinate + CoA <=> IDP + Orthophosphate + Succinyl-CoA (R00727, EC 6.2.1.4). Catalysed by succinyl-CoA synthetase alpha subunit: SUCLG1 (105810292); succinyl-CoA synthetase beta subunit: SUCLA2 (105813727), SUCLG2 (105815822).
- Fumarate + Acetoacetate <=> 4-Fumarylacetoacetate. Acetoacetate + Fumarate <=> 4-Fumarylacetoacetate + H2O (R01364, EC 3.7.1.2). Catalysed by fumarylacetoacetase: FAH (105823016).
- Pyruvate <=> Phosphoenolpyruvate. ATP + Pyruvate <=> ADP + Phosphoenolpyruvate (R00200, EC 2.7.1.40). Catalysed by pyruvate kinase: PKM (105807246).
- Pyruvate <=> Acetyl-CoA. Pyruvate + CoA + NAD+ <=> Acetyl-CoA + CO2 + NADH + H+ (R00209, EC 1.2.1.104). Catalysed by pyruvate dehydrogenase E1 component subunit alpha: PDHA2 (105812678), PDHA1 (105816316); pyruvate dehydrogenase E1 component subunit beta: PDHB (105826852); dihydrolipoyl dehydrogenase: DLD (105815193); pyruvate dehydrogenase E2 component (dihydrolipoyllysine-residue acetyltransferase): DLAT (105822196).
- Succinate semialdehyde <=> Succinate. Succinate semialdehyde + NAD+ + H2O <=> Succinate + NADH + H+ (R00713, EC 1.2.1.24). Catalysed by succinate-semialdehyde dehydrogenase: ALDH5A1 (105805717).
- Oxaloacetate <=> Phosphoenolpyruvate. GTP + Oxaloacetate <=> GDP + Phosphoenolpyruvate + CO2 (R00431, EC 4.1.1.32). Catalysed by phosphoenolpyruvate carboxykinase (GTP): PCK2 (105812744), PCK1 (105820091).
- Oxaloacetate <=> Phosphoenolpyruvate. ITP + Oxaloacetate <=> IDP + Phosphoenolpyruvate + CO2 (R00726, EC 4.1.1.32). Catalysed by phosphoenolpyruvate carboxykinase (GTP): PCK2, PCK1.
- L-Glutamate <=> 2-Oxoglutarate. L-Glutamate + NAD+ + H2O <=> 2-Oxoglutarate + Ammonia + NADH + H+ (R00243, EC 1.4.1.3). Catalysed by glutamate dehydrogenase (NAD(P)+): GLUD1.
- 2-Oxoglutarate <=> Succinyl-CoA. 2-Oxoglutarate + CoA + NAD+ <=> Succinyl-CoA + CO2 + NADH + H+ (R08549, EC 1.2.1.105). Catalysed by 2-oxoglutarate dehydrogenase E1 component: OGDH (105812482), OGDHL (105825966); dihydrolipoyl dehydrogenase: DLD; 2-oxoglutarate dehydrogenase E2 component (dihydrolipoamide succinyltransferase): DLST (105819896).
- L-Glutamate <=> 4-Aminobutanoate. L-Glutamate <=> 4-Aminobutanoate + CO2 (R00261, EC 4.1.1.15). Catalysed by glutamate decarboxylase: GAD1 (105815588), GAD2 (105818759).
- 4-Aminobutanoate <=> Succinate semialdehyde. 4-Aminobutanoate + 2-Oxoglutarate <=> Succinate semialdehyde + L-Glutamate (R01648, EC 2.6.1.19). Catalysed by 4-aminobutyrate aminotransferase / (S)-3-amino-2-methylpropionate transaminase: ABAT (105813146).
- L-Glutamate <=> L-Glutamyl-tRNA(Glu). tRNA(Glu) + L-Glutamate + ATP <=> L-Glutamyl-tRNA(Glu) + Diphosphate + AMP (R05578, EC 6.1.1.17). Catalysed by glutamyl-tRNA synthetase: EARS2 (105810925); bifunctional glutamyl/prolyl-tRNA synthetase: EPRS1 (105814622).
- 5-Aminolevulinate <=> Porphobilinogen. 2 5-Aminolevulinate <=> Porphobilinogen + 2 H2O (R00036, EC 4.2.1.24). Catalysed by porphobilinogen synthase: ALAD (105807735).
- Porphobilinogen <=> Hydroxymethylbilane. 4 Porphobilinogen + H2O <=> Hydroxymethylbilane + 4 Ammonia (R00084, EC 2.5.1.61). Catalysed by hydroxymethylbilane synthase: HMBS (105819224).
- Hydroxymethylbilane <=> Uroporphyrinogen III. Hydroxymethylbilane <=> Uroporphyrinogen III + H2O (R03165, EC 4.2.1.75). Catalysed by uroporphyrinogen-III synthase: UROS (105819160).
- Isocitrate <=> 2-Oxoglutarate. Isocitrate + NAD+ <=> 2-Oxoglutarate + CO2 + NADH + H+ (R00709, EC 1.1.1.41). Catalysed by isocitrate dehydrogenase (NAD+): IDH3A (105816460), IDH3G (105824533), IDH3B (105827609).
- 3-Phospho-D-glycerate <=> 3-Phosphonooxypyruvate. 3-Phospho-D-glycerate + NAD+ <=> 3-Phosphonooxypyruvate + NADH + H+ (R01513, EC 1.1.1.95). Catalysed by D-3-phosphoglycerate dehydrogenase / 2-oxoglutarate reductase: PHGDH (105809614).
- D-Ribose 5-phosphate <=> 5-Phospho-alpha-D-ribose 1-diphosphate. ATP + D-Ribose 5-phosphate <=> AMP + 5-Phospho-alpha-D-ribose 1-diphosphate (R01049, EC 2.7.6.1). Catalysed by ribose-phosphate pyrophosphokinase: PRPS1 (105810588), PRPS2 (105820970), PRPS1L1 (105822443).
- L-Pipecolate <=> (S)-2,3,4,5-Tetrahydropyridine-2-carboxylate. L-Pipecolate + Oxygen <=> (S)-2,3,4,5-Tetrahydropyridine-2-carboxylate + Hydrogen peroxide (R02204, EC 1.5.3.7). Catalysed by sarcosine oxidase / L-pipecolate oxidase: PIPOX (105813556).
- L-2-Aminoadipate 6-semialdehyde <=> L-2-Aminoadipate. L-2-Aminoadipate 6-semialdehyde + NAD+ + H2O <=> L-2-Aminoadipate + NADH + H+ (R03102, EC 1.2.1.31). Catalysed by aldehyde dehydrogenase family 7 member A1: ALDH7A1.
- L-2-Aminoadipate 6-semialdehyde <=> L-2-Aminoadipate. L-2-Aminoadipate 6-semialdehyde + NADP+ + H2O <=> L-2-Aminoadipate + NADPH + H+ (R03103, EC 1.2.1.31). Catalysed by aldehyde dehydrogenase family 7 member A1: ALDH7A1.
- L-Serine <=> 5,10-Methylenetetrahydromethanopterin. L-Serine + 5,6,7,8-Tetrahydromethanopterin <=> 5,10-Methylenetetrahydromethanopterin + Glycine + H2O (R09099, EC 2.1.2.1). Catalysed by glycine hydroxymethyltransferase: SHMT2, SHMT1.
- 2-Phospho-D-glycerate <=> 3-Phospho-D-glycerate (R01518, EC 5.4.2.11). Catalysed by 2,3-bisphosphoglycerate-dependent phosphoglycerate mutase: PGAM2 (105812477), PGAM1 (105818477); bisphosphoglycerate/phosphoglycerate mutase: BPGM (105815458).
- alpha-D-Glucose 6-phosphate <=> beta-D-Fructose 6-phosphate (R02740, EC 5.3.1.9). Catalysed by glucose-6-phosphate isomerase: GPI.
- Homogentisate <=> 4-Maleylacetoacetate. Homogentisate + Oxygen <=> 4-Maleylacetoacetate (R02519, EC 1.13.11.5). Catalysed by homogentisate 1,2-dioxygenase: HGD (105808148).
- 4-Maleylacetoacetate <=> 4-Fumarylacetoacetate (R03181, EC 5.2.1.2). Catalysed by maleylacetoacetate isomerase: GSTZ1 (105819893).
- 3-Fumarylpyruvate <=> Fumarate + Pyruvate. 3-Fumarylpyruvate + H2O <=> Fumarate + Pyruvate (R01085, EC 3.7.1.5). Catalysed by acylpyruvate hydrolase: FAHD1 (105813005).
- Gentisate aldehyde <=> 2,5-Dihydroxybenzoate. 2,5-Dihydroxybenzoate + Hydrogen peroxide <=> Gentisate aldehyde + Oxygen + H2O (R02657, EC 1.2.3.1). Catalysed by aldehyde oxidase: 105819005, 105819061, 105819244.
- S-(Hydroxymethyl)glutathione <=> S-Formylglutathione. S-(Hydroxymethyl)glutathione + NAD+ <=> S-Formylglutathione + NADH + H+ (R06983, EC 1.1.1.284). Catalysed by S-(hydroxymethyl)glutathione dehydrogenase / alcohol dehydrogenase: 105807641.
- S-Formylglutathione <=> Formate. S-Formylglutathione + H2O <=> Formate + Glutathione (R00527, EC 3.1.2.12). Catalysed by S-formylglutathione hydrolase: 105809149, ESD (105813596).
- 5-Methyltetrahydrofolate <=> 5,10-Methylenetetrahydrofolate. 5-Methyltetrahydrofolate + NADP+ <=> 5,10-Methylenetetrahydrofolate + NADPH + H+ (R01224, EC 1.5.1.53). Catalysed by methylenetetrahydrofolate reductase (NADPH): MTHFR (105824906).
- D-Gluconic acid <=> 6-Phospho-D-gluconate. ATP + D-Gluconic acid <=> ADP + 6-Phospho-D-gluconate (R01737, EC 2.7.1.12). Catalysed by gluconokinase: IDNK (105806801).
- Xanthine <=> Urate. Xanthine + NAD+ + H2O <=> Urate + NADH + H+ (R02103, EC 1.17.1.4). Catalysed by xanthine dehydrogenase/oxidase: XDH (105816951).
- Urate <=> 5-Hydroxyisourate. Urate + Oxygen + H2O <=> 5-Hydroxyisourate + Hydrogen peroxide (R02106, EC 1.7.3.3). Catalysed by urate oxidase: 105823900.
- 5-Hydroxyisourate <=> 5-Hydroxy-2-oxo-4-ureido-2,5-dihydro-1H-imidazole-5-carboxylate. 5-Hydroxyisourate + H2O <=> 5-Hydroxy-2-oxo-4-ureido-2,5-dihydro-1H-imidazole-5-carboxylate (R06601, EC 3.5.2.17). Catalysed by 5-hydroxyisourate hydrolase: 105820649.
- Allantoate <=> (S)-Ureidoglycolate + Urea. Allantoate + H2O <=> (S)-Ureidoglycolate + Urea (R02422, EC 3.5.3.4). Catalysed by allantoicase: ALLC (105820463).
- Ammonia <=> L-Glutamine. ATP + L-Glutamate + Ammonia <=> ADP + Orthophosphate + L-Glutamine (R00253, EC 6.3.1.2). Catalysed by glutamine synthetase: GLUL (105806788).
- 1,3,7-Trimethyluric acid <=> 3,6,8-Trimethylallantoin. 1,3,7-Trimethyluric acid + Oxygen + 2 H2O <=> 3,6,8-Trimethylallantoin + CO2 + Hydrogen peroxide (R07981, EC 1.7.3.3). Catalysed by urate oxidase: 105823900.
- 3'-Phosphoadenylyl sulfate <=> Adenylyl sulfate. 3'-Phosphoadenylyl sulfate + H2O <=> Adenylyl sulfate + Orthophosphate (R00508, EC 3.1.3.7). Catalysed by 3'(2'), 5'-bisphosphate nucleotidase: BPNT1 (105814624); Golgi-resident PAP phosphatase: BPNT2 (105824105).
- Sulfite <=> Sulfate. Sulfite + Oxygen + H2O <=> Sulfate + Hydrogen peroxide (R00533, EC 1.8.3.1). Catalysed by sulfite oxidase: SUOX (105817851).
- Hydrogen sulfide <=> S-Sulfanylglutathione. Hydrogen sulfide + Glutathione + Quinone <=> S-Sulfanylglutathione + Hydroquinone (R11929, EC 1.8.5.8). Catalysed by eukaryotic sulfide quinone oxidoreductase: SQOR (105814470).
- S-Sulfanylglutathione <=> Sulfite. S-Sulfanylglutathione + Oxygen + H2O <=> Glutathione + Sulfite (R08678, EC 1.13.11.18). Catalysed by sulfur dioxygenase: ETHE1 (105817513).
- Methanethiol <=> Hydrogen sulfide. Methanethiol + Oxygen + H2O <=> Hydrogen sulfide + Formaldehyde + Hydrogen peroxide (R01851, EC 1.8.3.4). Catalysed by methanethiol oxidase: SELENBP1 (105821893).
- Thiosulfate <=> Sulfite. Thiosulfate + Cyanide ion <=> Sulfite + Thiocyanate (R01931, EC 2.8.1.1). Catalysed by thiosulfate/3-mercaptopyruvate sulfurtransferase: MPST (105805210), TST (105805212).
- Carbamoyl phosphate <=> Ammonia + CO2. 2 ATP + Ammonia + CO2 + H2O <=> 2 ADP + Orthophosphate + Carbamoyl phosphate (R00149, EC 6.3.4.16). Catalysed by carbamoyl-phosphate synthase (ammonia): CPS1 (105823919).
- D-Glucose 1-phosphate <=> UDP-glucose. UTP + D-Glucose 1-phosphate <=> Diphosphate + UDP-glucose (R00289, EC 2.7.7.9). Catalysed by UTP--glucose-1-phosphate uridylyltransferase: UGP2 (105806140).
- UDP-glucose <=> UDP-glucuronate. UDP-glucose + H2O + 2 NAD+ <=> UDP-glucuronate + 2 NADH + 2 H+ (R00286, EC 1.1.1.22). Catalysed by UDPglucose 6-dehydrogenase: UGDH (105810501).
- O-Phospho-L-serine <=> L-Serine. O-Phospho-L-serine + H2O <=> L-Serine + Orthophosphate (R00582, EC 3.1.3.3). Catalysed by phosphoserine phosphatase: PSPH (105807040).
- Ethanol <=> Acetaldehyde. Ethanol + NADP+ <=> Acetaldehyde + NADPH + H+ (R00746, EC 1.1.1.2). Catalysed by alcohol dehydrogenase (NADP+): AKR1A1 (105814133).
- Ethanol <=> Acetaldehyde. Ethanol + NAD+ <=> Acetaldehyde + NADH + H+ (R00754, EC 1.1.1.1). Catalysed by S-(hydroxymethyl)glutathione dehydrogenase / alcohol dehydrogenase: 105807641.
- D-Fructose <=> D-Fructose 1-phosphate. ATP + D-Fructose <=> ADP + D-Fructose 1-phosphate (R00866, EC 2.7.1.3). Catalysed by ketohexokinase: KHK (105816923).
- D-Fructose 1-phosphate <=> Glycerone phosphate. D-Fructose 1-phosphate <=> Glycerone phosphate + D-Glyceraldehyde (R02568, EC 4.1.2.13). Catalysed by fructose-bisphosphate aldolase, class I: ALDOB, ALDOC, ALDOA.
- alpha-D-Glucose <=> beta-D-Glucose (R01602, EC 5.1.3.3). Catalysed by aldose 1-epimerase: GALM (105818009).
- D-Glucono-1,5-lactone <=> D-Gluconic acid. D-Glucono-1,5-lactone + H2O <=> D-Gluconic acid (R01519, EC 3.1.1.17). Catalysed by gluconolactonase: RGN (105816852).
- beta-D-Glucose <=> beta-D-Glucose 6-phosphate. ATP + beta-D-Glucose <=> ADP + beta-D-Glucose 6-phosphate (R01600, EC 2.7.1.1, 2.7.1.2). Catalysed by hexokinase: HK1 (105821686), HKDC1 (105821696), HK3 (105823514), HK2 (105826871); glucokinase: GCK (105812466).
- beta-D-Glucose <=> beta-D-Glucose 6-phosphate. beta-D-Glucose + ADP <=> beta-D-Glucose 6-phosphate + AMP (R09086, EC 2.7.1.147). Catalysed by ADP-dependent glucokinase: ADPGK (105807301).
- alpha-D-Glucose <=> alpha-D-Glucose 6-phosphate. ATP + alpha-D-Glucose <=> ADP + alpha-D-Glucose 6-phosphate (R01786, EC 2.7.1.1, 2.7.1.2). Catalysed by hexokinase: HK1, HKDC1, HK3, HK2; glucokinase: GCK.
- alpha-D-Glucose <=> alpha-D-Glucose 6-phosphate. alpha-D-Glucose + ADP <=> alpha-D-Glucose 6-phosphate + AMP (R09085, EC 2.7.1.147). Catalysed by ADP-dependent glucokinase: ADPGK.
- D-Glucose 1-phosphate <=> alpha-D-Glucose 6-phosphate (R00959, EC 5.4.2.2). Catalysed by phosphoglucomutase: PGM1 (105806348); phosphoglucomutase / phosphopentomutase: PGM2 (105810513).
- Butanoyl-CoA <=> Crotonoyl-CoA. Butanoyl-CoA + FAD <=> FADH2 + Crotonoyl-CoA (R01175, EC 1.3.8.1). Catalysed by butyryl-CoA dehydrogenase: ACADS (105815089).
- Benzoyl phosphate <=> Benzoate. Benzoyl phosphate + H2O <=> Benzoate + Orthophosphate (R01421, EC 3.6.1.7). Catalysed by acylphosphatase: ACYP2 (105814763), ACYP1 (105819775).
- Pyridoxal <=> 4-Pyridoxate. Pyridoxal + Oxygen + H2O <=> 4-Pyridoxate + Hydrogen peroxide (R01709, EC 1.2.3.1). Catalysed by aldehyde oxidase: 105819005, 105819061, 105819244.
- Pyridoxamine <=> Pyridoxal. Pyridoxamine + H2O + Oxygen <=> Pyridoxal + Ammonia + Hydrogen peroxide (R01710, EC 1.4.3.5). Catalysed by pyridoxamine 5'-phosphate oxidase: PNPO (105824642).
- Pyridoxine <=> Pyridoxal. Pyridoxine + Oxygen <=> Pyridoxal + Hydrogen peroxide (R01711, EC 1.4.3.5). Catalysed by pyridoxamine 5'-phosphate oxidase: PNPO.
- (S)-Lactate <=> Pyruvate. (S)-Lactate + NAD+ <=> Pyruvate + NADH + H+ (R00703, EC 1.1.1.27). Catalysed by L-lactate dehydrogenase: 105806791, LDHB (105807558), 105812373, 105817330, LDHA (105818307), LDHAL6A (105818312), 105819985, 105825556, 105826436.
- epsilon-Caprolactone <=> 6-Hydroxyhexanoic acid. epsilon-Caprolactone + H2O <=> 6-Hydroxyhexanoic acid (R03751, EC 3.1.1.17). Catalysed by gluconolactonase: RGN.
- 6-Hydroxyhexanoic acid <=> Adipate semialdehyde. 6-Hydroxyhexanoic acid + NADP+ <=> Adipate semialdehyde + NADPH + H+ (R05231, EC 1.1.1.2). Catalysed by alcohol dehydrogenase (NADP+): AKR1A1.
- 3-Hydroxy-3-(4-methylpent-3-en-1-yl)glutaryl-CoA <=> 7-Methyl-3-oxo-6-octenoyl-CoA. 3-Hydroxy-3-(4-methylpent-3-en-1-yl)glutaryl-CoA <=> 7-Methyl-3-oxo-6-octenoyl-CoA + Acetate (R08090, EC 4.1.3.4). Catalysed by hydroxymethylglutaryl-CoA lyase: HMGCLL1 (105813896), HMGCL (105815690).
- 3-Hydroxy-5-methylhex-4-enoyl-CoA <=> 5-Methyl-3-oxo-4-hexenoyl-CoA. 3-Hydroxy-5-methylhex-4-enoyl-CoA + NAD+ <=> 5-Methyl-3-oxo-4-hexenoyl-CoA + NADH + H+ (R08094, EC 1.1.1.35). Catalysed by 3-hydroxyacyl-CoA dehydrogenase: HADH.
- O-Phospho-L-serine <=> 3-Phosphonooxypyruvate. O-Phospho-L-serine + 2-Oxoglutarate <=> 3-Phosphonooxypyruvate + L-Glutamate (R04173, EC 2.6.1.52). Catalysed by phosphoserine aminotransferase: PSAT1 (105815494).
- Protoanemonin <=> cis-Acetylacrylate. Protoanemonin + H2O <=> cis-Acetylacrylate (R05510, EC 3.1.1.45). Catalysed by carboxymethylenebutenolidase: CMBL (105814889).
- cis-4-Carboxymethylenebut-2-en-4-olide <=> 2-Maleylacetate. cis-4-Carboxymethylenebut-2-en-4-olide + H2O <=> 2-Maleylacetate (R03893, EC 3.1.1.45). Catalysed by carboxymethylenebutenolidase: CMBL.
- Chloroacetaldehyde <=> Chloroacetic acid. Chloroacetaldehyde + NAD+ + H2O <=> Chloroacetic acid + NADH + H+ (R05286, EC 1.2.1.3). Catalysed by aldehyde dehydrogenase (NAD+): ALDH1B1, ALDH3A2, ALDH2.
- trans-3-Chloro-2-propene-1-ol <=> trans-3-Chloroallyl aldehyde. trans-3-Chloro-2-propene-1-ol + NAD+ <=> trans-3-Chloroallyl aldehyde + NADH + H+ (R05233, EC 1.1.1.1). Catalysed by S-(hydroxymethyl)glutathione dehydrogenase / alcohol dehydrogenase: 105807641.
- trans-3-Chloroallyl aldehyde <=> trans-3-Chloroacrylic acid. trans-3-Chloroallyl aldehyde + H2O <=> trans-3-Chloroacrylic acid + 2 H+ (R05237, EC 1.2.1.3). Catalysed by aldehyde dehydrogenase (NAD+): ALDH1B1, ALDH3A2, ALDH2.
- cis-3-Chloro-2-propene-1-ol <=> cis-3-Chloroallyl aldehyde. cis-3-Chloro-2-propene-1-ol + NAD+ <=> cis-3-Chloroallyl aldehyde + NADH + H+ (R05234, EC 1.1.1.1). Catalysed by S-(hydroxymethyl)glutathione dehydrogenase / alcohol dehydrogenase: 105807641.
- cis-3-Chloroallyl aldehyde <=> cis-3-Chloroacrylic acid. cis-3-Chloroallyl aldehyde + H2O <=> cis-3-Chloroacrylic acid + 2 H+ (R05238, EC 1.2.1.3). Catalysed by aldehyde dehydrogenase (NAD+): ALDH1B1, ALDH3A2, ALDH2.
- Phenylacetaldehyde <=> Phenylacetic acid. Phenylacetaldehyde + NAD+ + H2O <=> Phenylacetic acid + NADH + H+ (R02536, EC 1.2.1.5). Catalysed by aldehyde dehydrogenase (NAD(P)+): ALDH3A1, 105827368, ALDH3B1.
- Phenylacetaldehyde <=> Phenylacetic acid. Phenylacetaldehyde + NADP+ + H2O <=> Phenylacetic acid + NADPH + H+ (R02537, EC 1.2.1.5). Catalysed by aldehyde dehydrogenase (NAD(P)+): ALDH3A1, 105827368, ALDH3B1.
- cis-2-Chloro-4-carboxymethylenebut-2-en-1,4-olide <=> 2-Chloromaleylacetate. cis-2-Chloro-4-carboxymethylenebut-2-en-1,4-olide + H2O <=> 2-Chloromaleylacetate (R05511, EC 3.1.1.45). Catalysed by carboxymethylenebutenolidase: CMBL.
- trans-4-Carboxymethylenebut-2-en-4-olide <=> 2-Maleylacetate. trans-4-Carboxymethylenebut-2-en-4-olide + H2O <=> 2-Maleylacetate (R06838, EC 3.1.1.45). Catalysed by carboxymethylenebutenolidase: CMBL.
- 2,5-Dichloro-carboxymethylenebut-2-en-4-olide <=> 2,5-Dichloro-4-oxohex-2-enedioate. 2,5-Dichloro-carboxymethylenebut-2-en-4-olide + H2O <=> 2,5-Dichloro-4-oxohex-2-enedioate (R06835, EC 3.1.1.45). Catalysed by carboxymethylenebutenolidase: CMBL.
- 1-Hydroxymethylnaphthalene <=> 1-Naphthaldehyde. 1-Hydroxymethylnaphthalene + NAD+ <=> 1-Naphthaldehyde + NADH + H+ (R06917, EC 1.1.1.1). Catalysed by S-(hydroxymethyl)glutathione dehydrogenase / alcohol dehydrogenase: 105807641.
- (2-Naphthyl)methanol <=> 2-Naphthaldehyde. (2-Naphthyl)methanol + NAD+ <=> 2-Naphthaldehyde + NADH + H+ (R06927, EC 1.1.1.1). Catalysed by S-(hydroxymethyl)glutathione dehydrogenase / alcohol dehydrogenase: 105807641.
- 2,4-Diamino-6-nitrotoluene <=> 4-Acetamido-2-amino-6-nitrotoluene. 2,4-Diamino-6-nitrotoluene + Acetyl-CoA <=> 4-Acetamido-2-amino-6-nitrotoluene + CoA (R08036, EC 2.3.1.5). Catalysed by arylamine N-acetyltransferase: 105825236, 105825299.
- 5-Fluoromuconolactone <=> 2-Maleylacetate. 5-Fluoromuconolactone + H2O <=> 2-Maleylacetate + Hydrofluoric acid (R08120, EC 3.1.1.45). Catalysed by carboxymethylenebutenolidase: CMBL.
- 4-Fluoromuconolactone <=> 2-Maleylacetate. 4-Fluoromuconolactone + H2O <=> 2-Maleylacetate + Hydrofluoric acid (R08121, EC 3.1.1.45). Catalysed by carboxymethylenebutenolidase: CMBL.
- L-Fucose <=> L-Fucono-1,5-lactone. L-Fucose + NAD+ <=> L-Fucono-1,5-lactone + NADH + H+ (R08926, EC 1.1.1.122). Catalysed by D-threo-aldose 1-dehydrogenase: HSD17B14 (105809412).
- L-Fuconate <=> 2-Dehydro-3-deoxy-L-fuconate. L-Fuconate <=> 2-Dehydro-3-deoxy-L-fuconate + H2O (R03688, EC 4.2.1.68). Catalysed by L-fuconate dehydratase: ENOSF1 (105816639).
- 2,3,5-Trichlorodienelactone <=> 2,3,5-Trichloromaleylacetate. 2,3,5-Trichlorodienelactone + H2O <=> 2,3,5-Trichloromaleylacetate (R09136, EC 3.1.1.45). Catalysed by carboxymethylenebutenolidase: CMBL.
- 3-Chloro-2-methyldienelactone <=> 3-Chloro-2-methylmaleylacetate. 3-Chloro-2-methyldienelactone + H2O <=> 3-Chloro-2-methylmaleylacetate (R09220, EC 3.1.1.45). Catalysed by carboxymethylenebutenolidase: CMBL.
- 2-Chloro-5-methyl-cis-dienelactone <=> 2-Chloro-5-methylmaleylacetate. 2-Chloro-5-methyl-cis-dienelactone + H2O <=> 2-Chloro-5-methylmaleylacetate (R09222, EC 3.1.1.45). Catalysed by carboxymethylenebutenolidase: CMBL.

[Other genes on the map]
- AMACR (105807213): alpha-methylacyl-CoA racemase isoform X1 [K01796; EC 5.1.99.4]
- PDHX (105814540): dihydrolipoamide dehydrogenase-binding protein of pyruvate dehydrogenase complex [K13997]

[Modules complete in this genome]
- Pentose phosphate pathway (Pentose phosphate cycle) (M00004)
- Pentose phosphate pathway, oxidative phase, glucose-6P => ribulose-5P (M00006)
- Pentose phosphate pathway, non-oxidative phase, fructose-6P => ribose-5P (M00007)
